Fructose and mannose metabolism - Alteromonas sp. 76-1
KEGG pathway alte00051
Organism: Alteromonas sp. 76-1 (Prokaryotes > Bacteria > other Gammaproteobacteria > Alteromonas)
The steps and any description are KEGG's general ones. This genome's genes are matched to them by orthology.
Only part of this genome's gene assignments is listed here.
Class: Metabolism > Carbohydrate metabolism

## Reactions
  D-Mannose 1-phosphate => GDP-mannose. GTP + D-Mannose 1-phosphate <=> Diphosphate + GDP-mannose (R00885, EC 2.7.7.13). Catalysed by mannose-1-phosphate guanylyltransferase: ALT761_03625.
  D-Fructose => D-Fructose 6-phosphate. ATP + D-Fructose <=> ADP + D-Fructose 6-phosphate (R00760, EC 2.7.1.4). Catalysed by fructokinase: ALT761_03776.
  L-Rhamnose <=> L-Rhamnulose (R02437, EC 5.3.1.14). Catalysed by L-rhamnose isomerase / sugar isomerase: ALT761_04124.

## Modules complete in this genome
  GDP-Man biosynthesis, Fru-6P => GDP-Man (M01000)
